# Metabolic pathways - Gilliamella apicola (part 1 of 6)
KEGG pathway gap01100
Organism: Gilliamella apicola (Prokaryotes > Bacteria > other Gammaproteobacteria > Gilliamella)
Projected from a reference pathway through KEGG orthologs, so not all of it need apply to this organism.
Class: Pathway map

[Fatty acid biosynthesis, elongation (module M00083, complete in this genome)]
Step 1: Acetyl-[acyl-carrier protein] + Malonyl-[acyl-carrier protein] <=> Acetoacetyl-[acp]. Acetyl-[acyl-carrier protein] + Malonyl-[acyl-carrier protein] <=> Acetoacetyl-[acp] + CO2 + Acyl-carrier protein (R04355, EC 2.3.1.179, 2.3.1.41). Catalysed by 3-oxoacyl-[acyl-carrier-protein] synthase I: GAPWK_1745; 3-oxoacyl-[acyl-carrier-protein] synthase II: GAPWK_2433.
Step 2: Acetoacetyl-[acp] <=> (3R)-3-Hydroxybutanoyl-[acyl-carrier protein]. (3R)-3-Hydroxybutanoyl-[acyl-carrier protein] + NADP+ <=> Acetoacetyl-[acp] + NADPH + H+ (R04533, EC 1.1.1.100). Catalysed by 3-oxoacyl-[acyl-carrier protein] reductase: GAPWK_2237, GAPWK_2435.
Step 3: (3R)-3-Hydroxybutanoyl-[acyl-carrier protein] <=> But-2-enoyl-[acyl-carrier protein]. (3R)-3-Hydroxybutanoyl-[acyl-carrier protein] <=> But-2-enoyl-[acyl-carrier protein] + H2O (R04428, EC 4.2.1.59). Catalysed by 3-hydroxyacyl-[acyl-carrier protein] dehydratase / trans-2-decenoyl-[acyl-carrier protein] isomerase: GAPWK_0941; 3-hydroxyacyl-[acyl-carrier-protein] dehydratase: GAPWK_2752.
Step 4: But-2-enoyl-[acyl-carrier protein] <=> Butyryl-[acp]. Butyryl-[acp] + NAD+ <=> But-2-enoyl-[acyl-carrier protein] + NADH + H+ (R04429, EC 1.3.1.9). Catalysed by enoyl-[acyl-carrier protein] reductase I: GAPWK_0171. Alternatively: Butyryl-[acp] + NADP+ <=> But-2-enoyl-[acyl-carrier protein] + NADPH + H+ (R04430, EC 1.3.1.10). Catalysed by enoyl-[acyl-carrier protein] reductase I: GAPWK_0171.
Step 5: Butyryl-[acp] + Malonyl-[acyl-carrier protein] <=> 3-Oxohexanoyl-[acp]. Butyryl-[acp] + Malonyl-[acyl-carrier protein] <=> 3-Oxohexanoyl-[acp] + CO2 + Acyl-carrier protein (R04952, EC 2.3.1.179, 2.3.1.41). Catalysed by 3-oxoacyl-[acyl-carrier-protein] synthase I: GAPWK_1745; 3-oxoacyl-[acyl-carrier-protein] synthase II: GAPWK_2433.
Step 6: 3-Oxohexanoyl-[acp] <=> (3R)-3-Hydroxyhexanoyl-[acyl-carrier protein]. (3R)-3-Hydroxyhexanoyl-[acyl-carrier protein] + NADP+ <=> 3-Oxohexanoyl-[acp] + NADPH + H+ (R04953, EC 1.1.1.100). Catalysed by 3-oxoacyl-[acyl-carrier protein] reductase: GAPWK_2237, GAPWK_2435.
Step 7: (3R)-3-Hydroxyhexanoyl-[acyl-carrier protein] <=> trans-Hex-2-enoyl-[acp]. (3R)-3-Hydroxyhexanoyl-[acyl-carrier protein] <=> trans-Hex-2-enoyl-[acp] + H2O (R04954, EC 4.2.1.59). Catalysed by 3-hydroxyacyl-[acyl-carrier protein] dehydratase / trans-2-decenoyl-[acyl-carrier protein] isomerase: GAPWK_0941; 3-hydroxyacyl-[acyl-carrier-protein] dehydratase: GAPWK_2752.
Step 8: trans-Hex-2-enoyl-[acp] <=> Hexanoyl-[acp]. Hexanoyl-[acp] + NAD+ <=> trans-Hex-2-enoyl-[acp] + NADH + H+ (R04955, EC 1.3.1.9). Catalysed by enoyl-[acyl-carrier protein] reductase I: GAPWK_0171. Alternatively: Hexanoyl-[acp] + NADP+ <=> trans-Hex-2-enoyl-[acp] + NADPH + H+ (R04956, EC 1.3.1.10). Catalysed by enoyl-[acyl-carrier protein] reductase I: GAPWK_0171.
Step 9: Hexanoyl-[acp] + Malonyl-[acyl-carrier protein] <=> 3-Oxooctanoyl-[acp]. Hexanoyl-[acp] + Malonyl-[acyl-carrier protein] <=> 3-Oxooctanoyl-[acp] + CO2 + Acyl-carrier protein (R04957, EC 2.3.1.179, 2.3.1.41). Catalysed by 3-oxoacyl-[acyl-carrier-protein] synthase I: GAPWK_1745; 3-oxoacyl-[acyl-carrier-protein] synthase II: GAPWK_2433.
Step 10: 3-Oxooctanoyl-[acp] <=> (3R)-3-Hydroxyoctanoyl-[acyl-carrier protein]. (3R)-3-Hydroxyoctanoyl-[acyl-carrier protein] + NADP+ <=> 3-Oxooctanoyl-[acp] + NADPH + H+ (R04536, EC 1.1.1.100). Catalysed by 3-oxoacyl-[acyl-carrier protein] reductase: GAPWK_2237, GAPWK_2435.
Step 11: (3R)-3-Hydroxyoctanoyl-[acyl-carrier protein] <=> trans-Oct-2-enoyl-[acp]. (3R)-3-Hydroxyoctanoyl-[acyl-carrier protein] <=> trans-Oct-2-enoyl-[acp] + H2O (R04537, EC 4.2.1.59). Catalysed by 3-hydroxyacyl-[acyl-carrier protein] dehydratase / trans-2-decenoyl-[acyl-carrier protein] isomerase: GAPWK_0941; 3-hydroxyacyl-[acyl-carrier-protein] dehydratase: GAPWK_2752.
Step 12: trans-Oct-2-enoyl-[acp] <=> Octanoyl-[acp]. Octanoyl-[acp] + NAD+ <=> trans-Oct-2-enoyl-[acp] + NADH + H+ (R04958, EC 1.3.1.9). Catalysed by enoyl-[acyl-carrier protein] reductase I: GAPWK_0171. Alternatively: Octanoyl-[acp] + NADP+ <=> trans-Oct-2-enoyl-[acp] + NADPH + H+ (R04959, EC 1.3.1.10). Catalysed by enoyl-[acyl-carrier protein] reductase I: GAPWK_0171.
Step 13: Octanoyl-[acp] + Malonyl-[acyl-carrier protein] <=> 3-Oxodecanoyl-[acp]. Octanoyl-[acp] + Malonyl-[acyl-carrier protein] <=> 3-Oxodecanoyl-[acp] + CO2 + Acyl-carrier protein (R04960, EC 2.3.1.179, 2.3.1.41). Catalysed by 3-oxoacyl-[acyl-carrier-protein] synthase I: GAPWK_1745; 3-oxoacyl-[acyl-carrier-protein] synthase II: GAPWK_2433.
Step 14: 3-Oxodecanoyl-[acp] <=> (3R)-3-Hydroxydecanoyl-[acyl-carrier protein]. (3R)-3-Hydroxydecanoyl-[acyl-carrier protein] + NADP+ <=> 3-Oxodecanoyl-[acp] + NADPH (R04534, EC 1.1.1.100). Catalysed by 3-oxoacyl-[acyl-carrier protein] reductase: GAPWK_2237, GAPWK_2435.
Step 15: (3R)-3-Hydroxydecanoyl-[acyl-carrier protein] <=> trans-Dec-2-enoyl-[acp]. (3R)-3-Hydroxydecanoyl-[acyl-carrier protein] <=> trans-Dec-2-enoyl-[acp] + H2O (R04535, EC 4.2.1.59). Catalysed by 3-hydroxyacyl-[acyl-carrier protein] dehydratase / trans-2-decenoyl-[acyl-carrier protein] isomerase: GAPWK_0941; 3-hydroxyacyl-[acyl-carrier-protein] dehydratase: GAPWK_2752.
Step 16: trans-Dec-2-enoyl-[acp] <=> Decanoyl-[acp]. Decanoyl-[acp] + NAD+ <=> trans-Dec-2-enoyl-[acp] + NADH + H+ (R04961, EC 1.3.1.9). Catalysed by enoyl-[acyl-carrier protein] reductase I: GAPWK_0171. Alternatively: Decanoyl-[acp] + NADP+ <=> trans-Dec-2-enoyl-[acp] + NADPH + H+ (R04962, EC 1.3.1.10). Catalysed by enoyl-[acyl-carrier protein] reductase I: GAPWK_0171.
Step 17: Decanoyl-[acp] + Malonyl-[acyl-carrier protein] <=> 3-Oxododecanoyl-[acp]. Decanoyl-[acp] + Malonyl-[acyl-carrier protein] <=> 3-Oxododecanoyl-[acp] + CO2 + Acyl-carrier protein (R04963, EC 2.3.1.179, 2.3.1.41). Catalysed by 3-oxoacyl-[acyl-carrier-protein] synthase I: GAPWK_1745; 3-oxoacyl-[acyl-carrier-protein] synthase II: GAPWK_2433.
Step 18: 3-Oxododecanoyl-[acp] <=> (3R)-3-Hydroxydodecanoyl-[acyl-carrier protein]. (3R)-3-Hydroxydodecanoyl-[acyl-carrier protein] + NADP+ <=> 3-Oxododecanoyl-[acp] + NADPH + H+ (R04964, EC 1.1.1.100). Catalysed by 3-oxoacyl-[acyl-carrier protein] reductase: GAPWK_2237, GAPWK_2435.
Step 19: (3R)-3-Hydroxydodecanoyl-[acyl-carrier protein] <=> trans-Dodec-2-enoyl-[acp]. (3R)-3-Hydroxydodecanoyl-[acyl-carrier protein] <=> trans-Dodec-2-enoyl-[acp] + H2O (R04965, EC 4.2.1.59). Catalysed by 3-hydroxyacyl-[acyl-carrier protein] dehydratase / trans-2-decenoyl-[acyl-carrier protein] isomerase: GAPWK_0941; 3-hydroxyacyl-[acyl-carrier-protein] dehydratase: GAPWK_2752.
Step 20: trans-Dodec-2-enoyl-[acp] <=> Dodecanoyl-[acyl-carrier protein]. Dodecanoyl-[acyl-carrier protein] + NAD+ <=> trans-Dodec-2-enoyl-[acp] + NADH + H+ (R04724, EC 1.3.1.9). Catalysed by enoyl-[acyl-carrier protein] reductase I: GAPWK_0171. Alternatively: Dodecanoyl-[acyl-carrier protein] + NADP+ <=> trans-Dodec-2-enoyl-[acp] + NADPH + H+ (R04725, EC 1.3.1.10). Catalysed by enoyl-[acyl-carrier protein] reductase I: GAPWK_0171.
Step 21: Dodecanoyl-[acyl-carrier protein] + Malonyl-[acyl-carrier protein] <=> 3-Oxotetradecanoyl-[acp]. Dodecanoyl-[acyl-carrier protein] + Malonyl-[acyl-carrier protein] <=> 3-Oxotetradecanoyl-[acp] + CO2 + Acyl-carrier protein (R04726, EC 2.3.1.179, 2.3.1.41). Catalysed by 3-oxoacyl-[acyl-carrier-protein] synthase I: GAPWK_1745; 3-oxoacyl-[acyl-carrier-protein] synthase II: GAPWK_2433.
Step 22: 3-Oxotetradecanoyl-[acp] <=> (3R)-3-Hydroxytetradecanoyl-[acyl-carrier protein]. (3R)-3-Hydroxytetradecanoyl-[acyl-carrier protein] + NADP+ <=> 3-Oxotetradecanoyl-[acp] + NADPH + H+ (R04566, EC 1.1.1.100). Catalysed by 3-oxoacyl-[acyl-carrier protein] reductase: GAPWK_2237, GAPWK_2435.
Step 23: (3R)-3-Hydroxytetradecanoyl-[acyl-carrier protein] <=> trans-Tetradec-2-enoyl-[acp]. (3R)-3-Hydroxytetradecanoyl-[acyl-carrier protein] <=> trans-Tetradec-2-enoyl-[acp] + H2O (R04568, EC 4.2.1.59). Catalysed by 3-hydroxyacyl-[acyl-carrier protein] dehydratase / trans-2-decenoyl-[acyl-carrier protein] isomerase: GAPWK_0941; 3-hydroxyacyl-[acyl-carrier-protein] dehydratase: GAPWK_2752.
Step 24: trans-Tetradec-2-enoyl-[acp] <=> Tetradecanoyl-[acp]. Tetradecanoyl-[acp] + NAD+ <=> trans-Tetradec-2-enoyl-[acp] + NADH + H+ (R04966, EC 1.3.1.9). Catalysed by enoyl-[acyl-carrier protein] reductase I: GAPWK_0171. Alternatively: Tetradecanoyl-[acp] + NADP+ <=> trans-Tetradec-2-enoyl-[acp] + NADPH + H+ (R04967, EC 1.3.1.10). Catalysed by enoyl-[acyl-carrier protein] reductase I: GAPWK_0171.
Step 25: Tetradecanoyl-[acp] + Malonyl-[acyl-carrier protein] <=> 3-Oxohexadecanoyl-[acp]. Tetradecanoyl-[acp] + Malonyl-[acyl-carrier protein] <=> 3-Oxohexadecanoyl-[acp] + CO2 + Acyl-carrier protein (R04968, EC 2.3.1.179, 2.3.1.41). Catalysed by 3-oxoacyl-[acyl-carrier-protein] synthase I: GAPWK_1745; 3-oxoacyl-[acyl-carrier-protein] synthase II: GAPWK_2433.
Step 26: 3-Oxohexadecanoyl-[acp] <=> (3R)-3-Hydroxypalmitoyl-[acyl-carrier protein]. (3R)-3-Hydroxypalmitoyl-[acyl-carrier protein] + NADP+ <=> 3-Oxohexadecanoyl-[acp] + NADPH + H+ (R04543, EC 1.1.1.100). Catalysed by 3-oxoacyl-[acyl-carrier protein] reductase: GAPWK_2237, GAPWK_2435.
Step 27: (3R)-3-Hydroxypalmitoyl-[acyl-carrier protein] <=> trans-Hexadec-2-enoyl-[acp]. (3R)-3-Hydroxypalmitoyl-[acyl-carrier protein] <=> trans-Hexadec-2-enoyl-[acp] + H2O (R04544, EC 4.2.1.59). Catalysed by 3-hydroxyacyl-[acyl-carrier protein] dehydratase / trans-2-decenoyl-[acyl-carrier protein] isomerase: GAPWK_0941; 3-hydroxyacyl-[acyl-carrier-protein] dehydratase: GAPWK_2752.
Step 28: trans-Hexadec-2-enoyl-[acp] <=> Hexadecanoyl-[acp]. Hexadecanoyl-[acp] + NAD+ <=> trans-Hexadec-2-enoyl-[acp] + NADH + H+ (R04969, EC 1.3.1.9). Catalysed by enoyl-[acyl-carrier protein] reductase I: GAPWK_0171. Alternatively: Hexadecanoyl-[acp] + NADP+ <=> trans-Hexadec-2-enoyl-[acp] + NADPH + H+ (R04970, EC 1.3.1.10). Catalysed by enoyl-[acyl-carrier protein] reductase I: GAPWK_0171.

[Tetrahydrofolate biosynthesis, GTP => THF (module M00126, complete in this genome)]
Step 1: GTP <=> Formamidopyrimidine nucleoside triphosphate. GTP + H2O <=> Formamidopyrimidine nucleoside triphosphate (R00428, EC 3.5.4.16). Catalysed by GTP cyclohydrolase IA: GAPWK_0053.
Step 2: Formamidopyrimidine nucleoside triphosphate <=> 2,5-Diaminopyrimidine nucleoside triphosphate. Formamidopyrimidine nucleoside triphosphate + H2O <=> 2,5-Diaminopyrimidine nucleoside triphosphate + Formate (R05046, EC 3.5.4.16). Catalysed by GTP cyclohydrolase IA: GAPWK_0053.
Step 3: 2,5-Diaminopyrimidine nucleoside triphosphate <=> 2,5-Diamino-6-(5'-triphosphoryl-3',4'-trihydroxy-2'-oxopentyl)-amino-4-oxopyrimidine (R05048, EC 3.5.4.16). Catalysed by GTP cyclohydrolase IA: GAPWK_0053.
Step 4: 2,5-Diamino-6-(5'-triphosphoryl-3',4'-trihydroxy-2'-oxopentyl)-amino-4-oxopyrimidine <=> 7,8-Dihydroneopterin 3'-triphosphate. 7,8-Dihydroneopterin 3'-triphosphate + H2O <=> 2,5-Diamino-6-(5'-triphosphoryl-3',4'-trihydroxy-2'-oxopentyl)-amino-4-oxopyrimidine (R04639, EC 3.5.4.16). Catalysed by GTP cyclohydrolase IA: GAPWK_0053.
Step 5: 7,8-Dihydroneopterin 3'-triphosphate <=> Dihydroneopterin phosphate. 7,8-Dihydroneopterin 3'-triphosphate + H2O <=> Dihydroneopterin phosphate + Diphosphate (R04638, EC 3.6.1.67). Catalysed by dihydroneopterin triphosphate diphosphatase: GAPWK_2391.
Step 6: Dihydroneopterin phosphate <=> 7,8-Dihydroneopterin. Reaction R04621. No gene is listed for this step.
Step 7: 7,8-Dihydroneopterin <=> 6-(Hydroxymethyl)-7,8-dihydropterin. 7,8-Dihydroneopterin <=> Glycolaldehyde + 6-(Hydroxymethyl)-7,8-dihydropterin (R03504, EC 4.1.2.25). Catalysed by 7,8-dihydroneopterin aldolase/epimerase/oxygenase: GAPWK_1802.
Step 8: 6-(Hydroxymethyl)-7,8-dihydropterin <=> 6-Hydroxymethyl-7,8-dihydropterin diphosphate. ATP + 6-(Hydroxymethyl)-7,8-dihydropterin <=> AMP + 6-Hydroxymethyl-7,8-dihydropterin diphosphate (R03503, EC 2.7.6.3). Catalysed by 2-amino-4-hydroxy-6-hydroxymethyldihydropteridine diphosphokinase: GAPWK_2500.
Step 9: From the product of step 7: 6-(Hydroxymethyl)-7,8-dihydropterin <=> Dihydropteroate. 6-(Hydroxymethyl)-7,8-dihydropterin + 4-Aminobenzoate <=> Dihydropteroate + H2O (R03066, EC 2.5.1.15). Catalysed by dihydropteroate synthase: GAPWK_2547.
Step 10: From the product of step 8: 6-Hydroxymethyl-7,8-dihydropterin diphosphate <=> Dihydropteroate. 6-Hydroxymethyl-7,8-dihydropterin diphosphate + 4-Aminobenzoate <=> Diphosphate + Dihydropteroate (R03067, EC 2.5.1.15). Catalysed by dihydropteroate synthase: GAPWK_2547.
Step 11: Dihydropteroate <=> Dihydrofolate. ATP + Dihydropteroate + L-Glutamate <=> ADP + Orthophosphate + Dihydrofolate (R02237, EC 6.3.2.12, 6.3.2.17). Catalysed by dihydrofolate synthase / folylpolyglutamate synthase: GAPWK_2346.
Step 12: Dihydrofolate <=> Tetrahydrofolate. Tetrahydrofolate + NAD+ <=> Dihydrofolate + NADH + H+ (R00936, EC 1.5.1.3). Catalysed by dihydrofolate reductase: GAPWK_2225. Alternatively: Tetrahydrofolate + NADP+ <=> Dihydrofolate + NADPH + H+ (R00939, EC 1.5.1.3). Catalysed by dihydrofolate reductase: GAPWK_2225.

[Pentose phosphate pathway (Pentose phosphate cycle) (module M00004, complete in this genome)]
Step 1: beta-D-Glucose 6-phosphate <=> D-Glucono-1,5-lactone 6-phosphate. beta-D-Glucose 6-phosphate + NADP+ <=> D-Glucono-1,5-lactone 6-phosphate + NADPH + H+ (R02736, EC 1.1.1.363, 1.1.1.49). Catalysed by glucose-6-phosphate 1-dehydrogenase: GAPWK_0485. Alternatively: beta-D-Glucose 6-phosphate + NAD+ <=> D-Glucono-1,5-lactone 6-phosphate + NADH + H+ (R10907, EC 1.1.1.363). Catalysed by glucose-6-phosphate 1-dehydrogenase: GAPWK_0485.
Step 2: D-Glucono-1,5-lactone 6-phosphate <=> 6-Phospho-D-gluconate. D-Glucono-1,5-lactone 6-phosphate + H2O <=> 6-Phospho-D-gluconate (R02035, EC 3.1.1.31). Catalysed by 6-phosphogluconolactonase: GAPWK_0486.
Step 3: 6-Phospho-D-gluconate <=> D-Ribulose 5-phosphate. 6-Phospho-D-gluconate + NADP+ <=> D-Ribulose 5-phosphate + CO2 + NADPH + H+ (R01528, EC 1.1.1.44). Catalysed by 6-phosphogluconate dehydrogenase: GAPWK_0264. Alternatively: 6-Phospho-D-gluconate + NAD+ <=> D-Ribulose 5-phosphate + CO2 + NADH + H+ (R10221, EC 1.1.1.343). Catalysed by 6-phosphogluconate dehydrogenase: GAPWK_0264.
Step 4: D-Ribulose 5-phosphate <=> D-Xylulose 5-phosphate (R01529, EC 5.1.3.1). Catalysed by ribulose-phosphate 3-epimerase: GAPWK_2121, GAPWK_2236.
Step 5: From the product of step 3: D-Ribulose 5-phosphate <=> D-Ribose 5-phosphate. D-Ribose 5-phosphate <=> D-Ribulose 5-phosphate (R01056, EC 5.3.1.6). Catalysed by ribose 5-phosphate isomerase B: GAPWK_2230.
Step 6: D-Ribose 5-phosphate + D-Xylulose 5-phosphate <=> Sedoheptulose 7-phosphate + D-Glyceraldehyde 3-phosphate. Sedoheptulose 7-phosphate + D-Glyceraldehyde 3-phosphate <=> D-Ribose 5-phosphate + D-Xylulose 5-phosphate (R01641, EC 2.2.1.1). Catalysed by transketolase: GAPWK_1671.
Step 7: Sedoheptulose 7-phosphate + D-Glyceraldehyde 3-phosphate <=> D-Erythrose 4-phosphate + D-Fructose 6-phosphate (R08575, EC 2.2.1.2). Catalysed by transaldolase: GAPWK_1672.
Step 8: D-Erythrose 4-phosphate + D-Xylulose 5-phosphate <=> D-Fructose 6-phosphate + D-Glyceraldehyde 3-phosphate. D-Fructose 6-phosphate + D-Glyceraldehyde 3-phosphate <=> D-Erythrose 4-phosphate + D-Xylulose 5-phosphate (R01067, EC 2.2.1.1). Catalysed by transketolase: GAPWK_1671.
Step 9: D-Fructose 6-phosphate <=> alpha-D-Glucose 6-phosphate. alpha-D-Glucose 6-phosphate <=> D-Fructose 6-phosphate (R13199, EC 5.3.1.9). Catalysed by glucose-6-phosphate isomerase: GAPWK_2480.
Step 10: alpha-D-Glucose 6-phosphate <=> beta-D-Glucose 6-phosphate (R02739, EC 5.1.3.15, 5.3.1.9). Catalysed by glucose-6-phosphate 1-epimerase: GAPWK_0483; glucose-6-phosphate isomerase: GAPWK_2480.

[Valine/isoleucine biosynthesis, pyruvate => valine / 2-oxobutanoate => isoleucine (module M00019, complete in this genome)]
Step 1: Pyruvate <=> (S)-2-Acetolactate. (S)-2-Acetolactate + CO2 <=> 2 Pyruvate (R00226, EC 2.2.1.6). Catalysed by acetolactate synthase I/II/III large subunit: GAPWK_1013, GAPWK_1926; acetolactate synthase I/III small subunit: GAPWK_1014; acetolactate synthase II small subunit: GAPWK_1927.
Step 2: (S)-2-Acetolactate <=> 3-Hydroxy-3-methyl-2-oxobutanoic acid (R05071, EC 1.1.1.86). Catalysed by ketol-acid reductoisomerase: GAPWK_1896.
Step 3: 3-Hydroxy-3-methyl-2-oxobutanoic acid => (R)-2,3-Dihydroxy-3-methylbutanoate. (R)-2,3-Dihydroxy-3-methylbutanoate + NADP+ <=> 3-Hydroxy-3-methyl-2-oxobutanoic acid + NADPH + H+ (R04440, EC 1.1.1.86). Catalysed by ketol-acid reductoisomerase: GAPWK_1896.
* Alternative to steps 2-3: (S)-2-Acetolactate => (R)-2,3-Dihydroxy-3-methylbutanoate. (R)-2,3-Dihydroxy-3-methylbutanoate + NADP+ <=> (S)-2-Acetolactate + NADPH + H+ (R04439, EC 1.1.1.86). Catalysed by ketol-acid reductoisomerase: GAPWK_1896.
Step 4: (R)-2,3-Dihydroxy-3-methylbutanoate <=> 3-Methyl-2-oxobutanoic acid. (R)-2,3-Dihydroxy-3-methylbutanoate <=> 3-Methyl-2-oxobutanoic acid + H2O (R04441, EC 4.2.1.9). Catalysed by dihydroxy-acid dehydratase: GAPWK_1929.
Step 5: 3-Methyl-2-oxobutanoic acid <=> L-Valine. L-Valine + 2-Oxoglutarate <=> 3-Methyl-2-oxobutanoic acid + L-Glutamate (R01214, EC 2.6.1.42). Catalysed by branched-chain amino acid aminotransferase: GAPWK_1928.
Step 6: New starting compound: 2-Oxobutanoate <=> (S)-2-Aceto-2-hydroxybutanoate. Pyruvate + 2-Oxobutanoate <=> (S)-2-Aceto-2-hydroxybutanoate + CO2 (R08648, EC 2.2.1.6). Catalysed by acetolactate synthase I/II/III large subunit: GAPWK_1013, GAPWK_1926; acetolactate synthase I/III small subunit: GAPWK_1014; acetolactate synthase II small subunit: GAPWK_1927.
Step 7: (S)-2-Aceto-2-hydroxybutanoate <=> (R)-3-Hydroxy-3-methyl-2-oxopentanoate (R05069, EC 1.1.1.86). Catalysed by ketol-acid reductoisomerase: GAPWK_1896.
Step 8: (R)-3-Hydroxy-3-methyl-2-oxopentanoate => (R)-2,3-Dihydroxy-3-methylpentanoate. (R)-2,3-Dihydroxy-3-methylpentanoate + NADP+ <=> (R)-3-Hydroxy-3-methyl-2-oxopentanoate + NADPH + H+ (R05068, EC 1.1.1.86). Catalysed by ketol-acid reductoisomerase: GAPWK_1896.
Step 9: (R)-2,3-Dihydroxy-3-methylpentanoate <=> (S)-3-Methyl-2-oxopentanoic acid. (R)-2,3-Dihydroxy-3-methylpentanoate <=> (S)-3-Methyl-2-oxopentanoic acid + H2O (R05070, EC 4.2.1.9). Catalysed by dihydroxy-acid dehydratase: GAPWK_1929.
Step 10: (S)-3-Methyl-2-oxopentanoic acid <=> L-Isoleucine. L-Isoleucine + 2-Oxoglutarate <=> (S)-3-Methyl-2-oxopentanoic acid + L-Glutamate (R02199, EC 2.6.1.42). Catalysed by branched-chain amino acid aminotransferase: GAPWK_1928.

[De novo purine biosynthesis, PRPP + glutamine => IMP (module M00048, complete in this genome)]
Step 1: 5-Phospho-alpha-D-ribose 1-diphosphate + L-Glutamine <=> 5-Phosphoribosylamine. 5-Phosphoribosylamine + Diphosphate + L-Glutamate <=> L-Glutamine + 5-Phospho-alpha-D-ribose 1-diphosphate + H2O (R01072, EC 2.4.2.14). Catalysed by amidophosphoribosyltransferase: GAPWK_2343.
Step 2: 5-Phosphoribosylamine <=> 5'-Phosphoribosylglycinamide. ATP + 5-Phosphoribosylamine + Glycine <=> ADP + Orthophosphate + 5'-Phosphoribosylglycinamide (R04144, EC 6.3.4.13). Catalysed by phosphoribosylamine---glycine ligase: GAPWK_2006.
Step 3: 5'-Phosphoribosylglycinamide <=> 5'-Phosphoribosyl-N-formylglycinamide. Formate + ATP + 5'-Phosphoribosylglycinamide <=> ADP + Orthophosphate + 5'-Phosphoribosyl-N-formylglycinamide (R06974, EC 6.3.1.21). Catalysed by phosphoribosylglycinamide formyltransferase 2: GAPWK_0025.
Step 4: 5'-Phosphoribosyl-N-formylglycinamide <=> 2-(Formamido)-N1-(5'-phosphoribosyl)acetamidine. ATP + 5'-Phosphoribosyl-N-formylglycinamide + L-Glutamine + H2O <=> ADP + Orthophosphate + 2-(Formamido)-N1-(5'-phosphoribosyl)acetamidine + L-Glutamate (R04463, EC 6.3.5.3). Catalysed by phosphoribosylformylglycinamidine synthase: GAPWK_0249.
Step 5: 2-(Formamido)-N1-(5'-phosphoribosyl)acetamidine <=> Aminoimidazole ribotide. ATP + 2-(Formamido)-N1-(5'-phosphoribosyl)acetamidine <=> ADP + Orthophosphate + Aminoimidazole ribotide (R04208, EC 6.3.3.1). Catalysed by phosphoribosylformylglycinamidine cyclo-ligase: GAPWK_1808.
Step 6: Aminoimidazole ribotide <=> 5-Carboxyamino-1-(5-phospho-D-ribosyl)imidazole. ATP + Aminoimidazole ribotide + HCO3- <=> ADP + Orthophosphate + 5-Carboxyamino-1-(5-phospho-D-ribosyl)imidazole (R07404, EC 6.3.4.18). Catalysed by 5-(carboxyamino)imidazole ribonucleotide synthase: GAPWK_0792.
Step 7: 5-Carboxyamino-1-(5-phospho-D-ribosyl)imidazole <=> 1-(5-Phospho-D-ribosyl)-5-amino-4-imidazolecarboxylate (R07405, EC 5.4.99.18). Catalysed by 5-(carboxyamino)imidazole ribonucleotide mutase: GAPWK_0791.
Step 8: 1-(5-Phospho-D-ribosyl)-5-amino-4-imidazolecarboxylate <=> 1-(5'-Phosphoribosyl)-5-amino-4-(N-succinocarboxamide)-imidazole. ATP + 1-(5-Phospho-D-ribosyl)-5-amino-4-imidazolecarboxylate + L-Aspartate <=> ADP + Orthophosphate + 1-(5'-Phosphoribosyl)-5-amino-4-(N-succinocarboxamide)-imidazole (R04591, EC 6.3.2.6). Catalysed by phosphoribosylaminoimidazole-succinocarboxamide synthase: GAPWK_1683.
Step 9: 1-(5'-Phosphoribosyl)-5-amino-4-(N-succinocarboxamide)-imidazole <=> 1-(5'-Phosphoribosyl)-5-amino-4-imidazolecarboxamide. 1-(5'-Phosphoribosyl)-5-amino-4-(N-succinocarboxamide)-imidazole <=> Fumarate + 1-(5'-Phosphoribosyl)-5-amino-4-imidazolecarboxamide (R04559, EC 4.3.2.2). Catalysed by adenylosuccinate lyase: GAPWK_1821.
Step 10: 1-(5'-Phosphoribosyl)-5-amino-4-imidazolecarboxamide <=> 1-(5'-Phosphoribosyl)-5-formamido-4-imidazolecarboxamide. 10-Formyltetrahydrofolate + 1-(5'-Phosphoribosyl)-5-amino-4-imidazolecarboxamide <=> Tetrahydrofolate + 1-(5'-Phosphoribosyl)-5-formamido-4-imidazolecarboxamide (R04560, EC 2.1.2.3). Catalysed by phosphoribosylaminoimidazolecarboxamide formyltransferase / IMP cyclohydrolase: GAPWK_2007.
Step 11: 1-(5'-Phosphoribosyl)-5-formamido-4-imidazolecarboxamide <=> IMP. IMP + H2O <=> 1-(5'-Phosphoribosyl)-5-formamido-4-imidazolecarboxamide (R01127, EC 3.5.4.10). Catalysed by phosphoribosylaminoimidazolecarboxamide formyltransferase / IMP cyclohydrolase: GAPWK_2007.

[Histidine biosynthesis, PRPP => histidine (module M00026, complete in this genome)]
Step 1: 5-Phospho-alpha-D-ribose 1-diphosphate <=> 1-(5-Phospho-D-ribosyl)-ATP. 1-(5-Phospho-D-ribosyl)-ATP + Diphosphate <=> ATP + 5-Phospho-alpha-D-ribose 1-diphosphate (R01071, EC 2.4.2.17). Catalysed by ATP phosphoribosyltransferase: GAPWK_1575.
Step 2: 1-(5-Phospho-D-ribosyl)-ATP <=> Phosphoribosyl-AMP. 1-(5-Phospho-D-ribosyl)-ATP + H2O <=> Phosphoribosyl-AMP + Diphosphate (R04035, EC 3.6.1.31). Catalysed by phosphoribosyl-AMP cyclohydrolase / phosphoribosyl-ATP pyrophosphohydrolase: GAPWK_1582.
Step 3: Phosphoribosyl-AMP <=> 5-(5-Phospho-D-ribosylaminoformimino)-1-(5-phosphoribosyl)-imidazole-4-carboxamide. Phosphoribosyl-AMP + H2O <=> 5-(5-Phospho-D-ribosylaminoformimino)-1-(5-phosphoribosyl)-imidazole-4-carboxamide (R04037, EC 3.5.4.19). Catalysed by phosphoribosyl-AMP cyclohydrolase / phosphoribosyl-ATP pyrophosphohydrolase: GAPWK_1582.
Step 4: 5-(5-Phospho-D-ribosylaminoformimino)-1-(5-phosphoribosyl)-imidazole-4-carboxamide <=> N-(5'-Phospho-D-1'-ribulosylformimino)-5-amino-1-(5''-phospho-D-ribosyl)-4-imidazolecarboxamide (R04640, EC 5.3.1.16). Catalysed by phosphoribosylformimino-5-aminoimidazole carboxamide ribotide isomerase: GAPWK_1580.
Step 5: N-(5'-Phospho-D-1'-ribulosylformimino)-5-amino-1-(5''-phospho-D-ribosyl)-4-imidazolecarboxamide <=> D-erythro-1-(Imidazol-4-yl)glycerol 3-phosphate. N-(5'-Phospho-D-1'-ribulosylformimino)-5-amino-1-(5''-phospho-D-ribosyl)-4-imidazolecarboxamide + L-Glutamine <=> D-erythro-1-(Imidazol-4-yl)glycerol 3-phosphate + 1-(5'-Phosphoribosyl)-5-amino-4-imidazolecarboxamide + L-Glutamate (R04558, EC 4.3.2.10). Catalysed by imidazole glycerol-phosphate synthase subunit HisF: GAPWK_1581; imidazole glycerol-phosphate synthase subunit HisH: GAPWK_1579.
Step 6: D-erythro-1-(Imidazol-4-yl)glycerol 3-phosphate <=> 3-(Imidazol-4-yl)-2-oxopropyl phosphate. D-erythro-1-(Imidazol-4-yl)glycerol 3-phosphate <=> 3-(Imidazol-4-yl)-2-oxopropyl phosphate + H2O (R03457, EC 4.2.1.19). Catalysed by imidazoleglycerol-phosphate dehydratase / histidinol-phosphatase: GAPWK_1578.
Step 7: 3-(Imidazol-4-yl)-2-oxopropyl phosphate <=> L-Histidinol phosphate. L-Histidinol phosphate + 2-Oxoglutarate <=> 3-(Imidazol-4-yl)-2-oxopropyl phosphate + L-Glutamate (R03243, EC 2.6.1.9). Catalysed by histidinol-phosphate aminotransferase: GAPWK_1577, GAPWK_1811.
Step 8: L-Histidinol phosphate <=> L-Histidinol. L-Histidinol phosphate + H2O <=> L-Histidinol + Orthophosphate (R03013, EC 3.1.3.15). Catalysed by imidazoleglycerol-phosphate dehydratase / histidinol-phosphatase: GAPWK_1578.
Step 9: L-Histidinol <=> L-Histidinal. L-Histidinol + NAD+ <=> L-Histidinal + NADH + H+ (R03012, EC 1.1.1.23). Catalysed by histidinol dehydrogenase: GAPWK_1576.
Step 10: L-Histidinal <=> L-Histidine. L-Histidinal + H2O + NAD+ <=> L-Histidine + NADH + H+ (R01163, EC 1.1.1.23). Catalysed by histidinol dehydrogenase: GAPWK_1576.

[Glycolysis (Embden-Meyerhof pathway), glucose => pyruvate (module M00001, complete in this genome)]
Step 1: alpha-D-Glucose <=> alpha-D-Glucose 6-phosphate. ATP + alpha-D-Glucose <=> ADP + alpha-D-Glucose 6-phosphate (R01786, EC 2.7.1.2). Catalysed by glucokinase: GAPWK_0931.
Step 2: alpha-D-Glucose 6-phosphate <=> D-Fructose 6-phosphate. Reaction R13199 (GAPWK_2480), as in step 9 of module M00004.
Step 3: D-Fructose 6-phosphate <=> D-Fructose 1,6-bisphosphate. ATP + D-Fructose 6-phosphate <=> ADP + D-Fructose 1,6-bisphosphate (R00756, EC 2.7.1.11). Catalysed by 6-phosphofructokinase 1: GAPWK_0274.
Step 4: D-Fructose 1,6-bisphosphate <=> Glycerone phosphate + D-Glyceraldehyde 3-phosphate (R01068, EC 4.1.2.13). Catalysed by fructose-bisphosphate aldolase, class II: GAPWK_1998, GAPWK_2450.
Step 5: Glycerone phosphate <=> D-Glyceraldehyde 3-phosphate. D-Glyceraldehyde 3-phosphate <=> Glycerone phosphate (R01015, EC 5.3.1.1). Catalysed by triosephosphate isomerase (TIM): GAPWK_1816.
Step 6: D-Glyceraldehyde 3-phosphate <=> 3-Phospho-D-glyceroyl phosphate. D-Glyceraldehyde 3-phosphate + Orthophosphate + NAD+ <=> 3-Phospho-D-glyceroyl phosphate + NADH + H+ (R01061, EC 1.2.1.12). Catalysed by glyceraldehyde 3-phosphate dehydrogenase (phosphorylating): GAPWK_0824, GAPWK_1222.
Step 7: 3-Phospho-D-glyceroyl phosphate <=> 3-Phospho-D-glycerate. ATP + 3-Phospho-D-glycerate <=> ADP + 3-Phospho-D-glyceroyl phosphate (R01512, EC 2.7.2.3). Catalysed by phosphoglycerate kinase: GAPWK_2451.
Step 8: 3-Phospho-D-glycerate <=> 2-Phospho-D-glycerate. 2-Phospho-D-glycerate <=> 3-Phospho-D-glycerate (R01518, EC 5.4.2.11). Catalysed by 2,3-bisphosphoglycerate-dependent phosphoglycerate mutase: GAPWK_1794.
Step 9: 2-Phospho-D-glycerate <=> Phosphoenolpyruvate. 2-Phospho-D-glycerate <=> Phosphoenolpyruvate + H2O (R00658, EC 4.2.1.11). Catalysed by enolase 1/2/3: GAPWK_1021.
Step 10: Phosphoenolpyruvate <=> Pyruvate. ATP + Pyruvate <=> ADP + Phosphoenolpyruvate (R00200, EC 2.7.1.40). Catalysed by pyruvate kinase: GAPWK_1454.

[Lysine biosynthesis, succinyl-DAP pathway, aspartate => lysine (module M00016, complete in this genome)]
Step 1: L-Aspartate <=> 4-Phospho-L-aspartate. ATP + L-Aspartate <=> ADP + 4-Phospho-L-aspartate (R00480, EC 2.7.2.4). Catalysed by aspartate kinase: GAPWK_2063; bifunctional aspartokinase / homoserine dehydrogenase 1: GAPWK_0468.
Step 2: 4-Phospho-L-aspartate <=> L-Aspartate 4-semialdehyde. L-Aspartate 4-semialdehyde + Orthophosphate + NADP+ <=> 4-Phospho-L-aspartate + NADPH + H+ (R02291, EC 1.2.1.11). Catalysed by aspartate-semialdehyde dehydrogenase: GAPWK_2744.
Step 3: L-Aspartate 4-semialdehyde <=> (2S,4S)-4-Hydroxy-2,3,4,5-tetrahydrodipicolinate. L-Aspartate 4-semialdehyde + Pyruvate <=> (2S,4S)-4-Hydroxy-2,3,4,5-tetrahydrodipicolinate + H2O (R10147, EC 4.3.3.7). Catalysed by 4-hydroxy-tetrahydrodipicolinate synthase: GAPWK_1685.
Step 4: (2S,4S)-4-Hydroxy-2,3,4,5-tetrahydrodipicolinate <=> 2,3,4,5-Tetrahydrodipicolinate. 2,3,4,5-Tetrahydrodipicolinate + NAD+ + H2O <=> (2S,4S)-4-Hydroxy-2,3,4,5-tetrahydrodipicolinate + NADH + H+ (R04198, EC 1.17.1.8). Catalysed by 4-hydroxy-tetrahydrodipicolinate reductase: GAPWK_1053. Alternatively: 2,3,4,5-Tetrahydrodipicolinate + NADP+ + H2O <=> (2S,4S)-4-Hydroxy-2,3,4,5-tetrahydrodipicolinate + NADPH + H+ (R04199, EC 1.17.1.8). Catalysed by 4-hydroxy-tetrahydrodipicolinate reductase: GAPWK_1053.
Step 5: 2,3,4,5-Tetrahydrodipicolinate <=> N-Succinyl-2-L-amino-6-oxoheptanedioate. Succinyl-CoA + 2,3,4,5-Tetrahydrodipicolinate + H2O <=> CoA + N-Succinyl-2-L-amino-6-oxoheptanedioate (R04365, EC 2.3.1.117). Catalysed by 2,3,4,5-tetrahydropyridine-2,6-dicarboxylate N-succinyltransferase: GAPWK_1979.
Step 6: N-Succinyl-2-L-amino-6-oxoheptanedioate <=> N-Succinyl-LL-2,6-diaminoheptanedioate. N-Succinyl-LL-2,6-diaminoheptanedioate + 2-Oxoglutarate <=> N-Succinyl-2-L-amino-6-oxoheptanedioate + L-Glutamate (R04475, EC 2.6.1.17). Catalysed by acetylornithine/N-succinyldiaminopimelate aminotransferase: GAPWK_0523.
Step 7: N-Succinyl-LL-2,6-diaminoheptanedioate <=> LL-2,6-Diaminoheptanedioate. N-Succinyl-LL-2,6-diaminoheptanedioate + H2O <=> Succinate + LL-2,6-Diaminoheptanedioate (R02734, EC 3.5.1.18). Catalysed by succinyl-diaminopimelate desuccinylase: GAPWK_1678.
Step 8: LL-2,6-Diaminoheptanedioate <=> meso-2,6-Diaminoheptanedioate (R02735, EC 5.1.1.7). Catalysed by diaminopimelate epimerase: GAPWK_0836.
Step 9: meso-2,6-Diaminoheptanedioate <=> L-Lysine. meso-2,6-Diaminoheptanedioate <=> L-Lysine + CO2 (R00451, EC 4.1.1.20). Catalysed by diaminopimelate decarboxylase: GAPWK_0835.

[Heme biosynthesis, plants and bacteria, glutamate => heme (module M00121, complete in this genome)]
Step 1: L-Glutamate <=> L-Glutamyl-tRNA(Glu). tRNA(Glu) + L-Glutamate + ATP <=> L-Glutamyl-tRNA(Glu) + Diphosphate + AMP (R05578, EC 6.1.1.17). Catalysed by glutamyl-tRNA synthetase: GAPWK_0056.
Step 2: L-Glutamyl-tRNA(Glu) <=> (S)-4-Amino-5-oxopentanoate. L-Glutamyl-tRNA(Glu) + NADPH + H+ <=> (S)-4-Amino-5-oxopentanoate + tRNA(Glu) + NADP+ (R04109, EC 1.2.1.70). Catalysed by glutamyl-tRNA reductase: GAPWK_1521.
Step 3: (S)-4-Amino-5-oxopentanoate <=> 5-Aminolevulinate. 5-Aminolevulinate <=> (S)-4-Amino-5-oxopentanoate (R02272, EC 5.4.3.8). Catalysed by glutamate-1-semialdehyde 2,1-aminomutase: GAPWK_1082.
Step 4: 5-Aminolevulinate <=> Porphobilinogen. 2 5-Aminolevulinate <=> Porphobilinogen + 2 H2O (R00036, EC 4.2.1.24). Catalysed by porphobilinogen synthase: GAPWK_0459.
Step 5: Porphobilinogen <=> Hydroxymethylbilane. 4 Porphobilinogen + H2O <=> Hydroxymethylbilane + 4 Ammonia (R00084, EC 2.5.1.61). Catalysed by hydroxymethylbilane synthase: GAPWK_1822.
Step 6: Hydroxymethylbilane <=> Uroporphyrinogen III. Hydroxymethylbilane <=> Uroporphyrinogen III + H2O (R03165, EC 4.2.1.75). Catalysed by uroporphyrinogen-III synthase: GAPWK_1823.
Step 7: Uroporphyrinogen III <=> Coproporphyrinogen III. Uroporphyrinogen III <=> Coproporphyrinogen III + 4 CO2 (R03197, EC 4.1.1.37). Catalysed by uroporphyrinogen decarboxylase: GAPWK_0321.
Step 8: Coproporphyrinogen III <=> Protoporphyrinogen IX. Coproporphyrinogen III + 2 S-Adenosyl-L-methionine <=> Protoporphyrinogen IX + 2 CO2 + 2 L-Methionine + 2 5'-Deoxyadenosine (R06895, EC 1.3.98.3). Catalysed by oxygen-independent coproporphyrinogen III oxidase: GAPWK_0848.
Step 9: Protoporphyrinogen IX <=> Protoporphyrin. Protoporphyrinogen IX + 3 Quinone <=> Protoporphyrin + 3 Hydroquinone (R09489, EC 1.3.5.3). Catalysed by menaquinone-dependent protoporphyrinogen oxidase: GAPWK_0597.
